One subsystem of Lactobacillus sharpeae JCM 1186 = DSM 20505 (Tjmoutinho/Lactobacillus), a genome-scale metabolic model of Lacticaseibacillus sharpeae JCM 1186 = DSM 20505: 88 reactions and 63 genes.
The model file names no subsystems; reactions are grouped by the subsystem or pathway that their identifiers have in BiGG, VMH, KEGG or MetaCyc, so a group may be only a fragment of its pathway.

1. L-methionine R-oxide transport via ABC system
   H2O [cytosol] + ATP [cytosol] + L-methionine R-oxide [extracellular] => ADP [cytosol] + Phosphate [cytosol] + H+ [cytosol] + L-methionine R-oxide [cytosol]
   Genes: (1291052_._5_._peg_._105 or 1291052_._5_._peg_._2084) and 1291052_._5_._peg_._2086

2. Lead (Pb+2) ABC transporter
   H2O [cytosol] + ATP [cytosol] + Pb [cytosol] => ADP [cytosol] + Phosphate [cytosol] + H+ [cytosol] + Pb [extracellular]
   Genes: 1291052_._5_._peg_._1011 or 1291052_._5_._peg_._1661 or 1291052_._5_._peg_._991

3. glycine transport in/out via proton symport, EC 2.A.3.1.-
   Glycine [extracellular] + H+ [extracellular] <=> Glycine [cytosol] + H+ [cytosol]
   Genes: 1291052_._5_._peg_._126 or 1291052_._5_._peg_._2050

4. oligopeptide-transporting ATPase, EC 3.6.3.23, 3.A.1.5.-
   H2O [cytosol] + ATP [cytosol] + L-alanylglycine [extracellular] => ADP [cytosol] + Phosphate [cytosol] + H+ [cytosol] + L-alanylglycine [cytosol]
   Genes: (1291052_._5_._peg_._1289 or 1291052_._5_._peg_._1629) or (1291052_._5_._peg_._1287 or 1291052_._5_._peg_._1627) or (1291052_._5_._peg_._1288 or 1291052_._5_._peg_._1628) or (1291052_._5_._peg_._1455 or 1291052_._5_._peg_._1625)

5. Dipeptide transport via ABC system (ala-thr), EC 3.A.1.5.-
   H2O [cytosol] + ATP [cytosol] + ala-L-Thr-L [extracellular] => ADP [cytosol] + Phosphate [cytosol] + H+ [cytosol] + ala-L-Thr-L [cytosol]
   Genes: (1291052_._5_._peg_._1289 or 1291052_._5_._peg_._1629) or (1291052_._5_._peg_._1287 or 1291052_._5_._peg_._1627) or (1291052_._5_._peg_._1288 or 1291052_._5_._peg_._1628) or (1291052_._5_._peg_._1455 or 1291052_._5_._peg_._1625)

6. Dipeptide transport via ABC system (ala-glu), EC 3.A.1.5.-
   H2O [cytosol] + ATP [cytosol] + ala-L-glu-L [extracellular] => ADP [cytosol] + Phosphate [cytosol] + H+ [cytosol] + ala-L-glu-L [cytosol]
   Genes: (1291052_._5_._peg_._1289 or 1291052_._5_._peg_._1629) or (1291052_._5_._peg_._1287 or 1291052_._5_._peg_._1627) or (1291052_._5_._peg_._1288 or 1291052_._5_._peg_._1628) or (1291052_._5_._peg_._1455 or 1291052_._5_._peg_._1625)

7. salicin transport via PEP:Pyr PTS
   Phosphoenolpyruvate [cytosol] + Salicin [extracellular] <=> Pyruvate [cytosol] + Salicin-6P [cytosol]
   Genes: 1291052_._5_._peg_._2109

8. D-glucosamine transport via PEP:Pyr PTS
   Phosphoenolpyruvate [cytosol] + GLUM [extracellular] <=> Pyruvate [cytosol] + D-Glucosamine phosphate [cytosol]
   Genes: 1291052_._5_._peg_._2109

9. D-fructose transport via PEP:Pyr PTS
   Phosphoenolpyruvate [cytosol] + D-Fructose [extracellular] <=> Pyruvate [cytosol] + D-fructose-1-phosphate [cytosol]
   Genes: 1291052_._5_._peg_._2051 and 1291052_._5_._peg_._2051 and 1291052_._5_._peg_._2051 and 1291052_._5_._peg_._2109

10. mannitol transport via PEP:Pyr PTS
   Phosphoenolpyruvate [cytosol] + D-Mannitol [extracellular] <=> Pyruvate [cytosol] + D-mannitol-1-phosphate [cytosol]
   Genes: 1291052_._5_._peg_._130 and 1291052_._5_._peg_._130 and 1291052_._5_._peg_._2109

11. maltose transport via PEP:Pyr PTS
   Phosphoenolpyruvate [cytosol] + Maltose [extracellular] <=> Pyruvate [cytosol] + maltose-6-phosphate [cytosol]
   Genes: 1291052_._5_._peg_._2109

12. sucrose transport via PEP:Pyr PTS
   Phosphoenolpyruvate [cytosol] + Sucrose [extracellular] <=> Pyruvate [cytosol] + 6-Phosphosucrose [cytosol]
   Genes: 1291052_._5_._peg_._2109

13. Galactitol transport via PEP:Pyr PTS
   Phosphoenolpyruvate [cytosol] + Dulcose [extracellular] <=> Pyruvate [cytosol] + Galactitol 1-phosphate [cytosol]
   Genes: 1291052_._5_._peg_._2109

14. N-Acetyl-D-glucosamine transport via PEP:Pyr PTS
   Phosphoenolpyruvate [cytosol] + N-Acetyl-D-glucosamine [extracellular] <=> Pyruvate [cytosol] + N-Acetyl-D-glucosamine 6-phosphate [cytosol]
   Genes: 1291052_._5_._peg_._2109

15. arbutin transport via PEP:Pyr PTS
   Phosphoenolpyruvate [cytosol] + Ursin [extracellular] <=> Pyruvate [cytosol] + Arbutin-6P [cytosol]
   Genes: 1291052_._5_._peg_._2109

16. Lactose transport via PEP:Pyr PTS
   Phosphoenolpyruvate [cytosol] + LACT [extracellular] <=> Pyruvate [cytosol] + Lactose-6-phosphate [cytosol]
   Genes: 1291052_._5_._peg_._1545 or 1291052_._5_._peg_._1543 or 1291052_._5_._peg_._1545

17. D-sorbitol transport via PEP:Pyr PTS
   Phosphoenolpyruvate [cytosol] + Sorbitol [extracellular] <=> Pyruvate [cytosol] + Sorbitol 6-phosphate [cytosol]
   Genes: 1291052_._5_._peg_._2109

18. D-mannose transport via PEP:Pyr PTS
   Phosphoenolpyruvate [cytosol] + D-Mannose [extracellular] <=> Pyruvate [cytosol] + D-mannose-6-phosphate [cytosol]
   Genes: 1291052_._5_._peg_._364 or (1291052_._5_._peg_._2109 and 1291052_._5_._peg_._365 and 1291052_._5_._peg_._366 and 1291052_._5_._peg_._366)

19. D-glucose transport via PEP:Pyr PTS
   D-Glucose [extracellular] + Phosphoenolpyruvate [cytosol] <=> Pyruvate [cytosol] + D-glucose-6-phosphate [cytosol]
   Genes: 1291052_._5_._peg_._2109

20. trehalose transport via PEP:Pyr PTS
   Phosphoenolpyruvate [cytosol] + TRHL [extracellular] <=> Pyruvate [cytosol] + Trehalose 6-phosphate [cytosol]
   Genes: 1291052_._5_._peg_._2109

21. cellobiose transport via PEP:Pyr PTS
   Phosphoenolpyruvate [cytosol] + CELB [extracellular] <=> Pyruvate [cytosol] + cellobiose 6-phoshate [cytosol]
   Genes: ((1291052_._5_._peg_._1236 or 1291052_._5_._peg_._1329 or 1291052_._5_._peg_._1783 or 1291052_._5_._peg_._680) and (1291052_._5_._peg_._1241 or 1291052_._5_._peg_._1332 or 1291052_._5_._peg_._692)) or (1291052_._5_._peg_._1240 or 1291052_._5_._peg_._1331 or 1291052_._5_._peg_._1780 or 1291052_._5_._peg_._630 or 1291052_._5_._peg_._691)

22. Cadmium-translocating P-type ATPase, EC 3.6.3.3, 3.6.3.46, 3.A.3.-.-
   H2O [cytosol] + ATP [cytosol] + Cd2+ [cytosol] => ADP [cytosol] + Phosphate [cytosol] + H+ [cytosol] + Cd2+ [extracellular]
   Genes: 1291052_._5_._peg_._1011 or 1291052_._5_._peg_._1661 or 1291052_._5_._peg_._991

23. H2Ot5
   H2O [cytosol] => H2O [extracellular]

24. Na+/glutamate symport
   L-Glutamate [extracellular] + Na+ [extracellular] <=> L-Glutamate [cytosol] + Na+ [cytosol]
   Genes: 1291052_._5_._peg_._695

25. chromate transport out via proton antiport, EC 2.A.51.-.-
   H+ [extracellular] + chromate [cytosol] <=> H+ [cytosol] + chromate [extracellular]
   Genes: 1291052_._5_._peg_._1672

26. oligopeptide-transporting ATPase, EC 3.6.3.23, 3.A.1.5.-
   H2O [cytosol] + ATP [cytosol] + Cys-Gly [extracellular] => ADP [cytosol] + Phosphate [cytosol] + H+ [cytosol] + Cys-Gly [cytosol]
   Genes: (1291052_._5_._peg_._1289 or 1291052_._5_._peg_._1629) or (1291052_._5_._peg_._1287 or 1291052_._5_._peg_._1627) or (1291052_._5_._peg_._1288 or 1291052_._5_._peg_._1628) or (1291052_._5_._peg_._1455 or 1291052_._5_._peg_._1625)

27. oligopeptide-transporting ATPase, EC 3.6.3.23, 3.A.1.5.-
   H2O [cytosol] + ATP [cytosol] + Gly-Met [extracellular] => ADP [cytosol] + Phosphate [cytosol] + H+ [cytosol] + Gly-Met [cytosol]
   Genes: (1291052_._5_._peg_._1289 or 1291052_._5_._peg_._1629) or (1291052_._5_._peg_._1287 or 1291052_._5_._peg_._1627) or (1291052_._5_._peg_._1288 or 1291052_._5_._peg_._1628) or (1291052_._5_._peg_._1455 or 1291052_._5_._peg_._1625)

28. phosphate-transporting ATPase, EC 3.6.3.27, 3.A.1.7.-, 7.3.2.1
   H2O [cytosol] + ATP [cytosol] + Phosphate [extracellular] <=> ADP [cytosol] + 2 Phosphate [cytosol] + H+ [cytosol]
   Genes: (1291052_._5_._peg_._1984 or 1291052_._5_._peg_._273) and (1291052_._5_._peg_._1987 or 1291052_._5_._peg_._1988) and 1291052_._5_._peg_._1985 and 1291052_._5_._peg_._1986

29. nonpolar-amino-acid-transporting ATPase, EC 3.6.3.22
   H2O [cytosol] + ATP [cytosol] + L-Methionine [extracellular] => ADP [cytosol] + Phosphate [cytosol] + L-Methionine [cytosol] + H+ [cytosol]
   Genes: (1291052_._5_._peg_._105 or 1291052_._5_._peg_._2084) and 1291052_._5_._peg_._2086

30. zinc transport via ABC system, EC 3.A.1.15.-, 7.2.2.s
   H2O [cytosol] + ATP [cytosol] + Zn2+ [extracellular] => ADP [cytosol] + Phosphate [cytosol] + Zn2+ [cytosol] + H+ [cytosol]
   Genes: 1291052_._5_._peg_._1900 or 1291052_._5_._peg_._965

31. oligopeptide-transporting ATPase, EC 3.6.3.23, 3.A.1.5.-
   H2O [cytosol] + ATP [cytosol] + ala-L-asp-L [extracellular] => ADP [cytosol] + Phosphate [cytosol] + H+ [cytosol] + ala-L-asp-L [cytosol]
   Genes: (1291052_._5_._peg_._1289 or 1291052_._5_._peg_._1629) or (1291052_._5_._peg_._1287 or 1291052_._5_._peg_._1627) or (1291052_._5_._peg_._1288 or 1291052_._5_._peg_._1628) or (1291052_._5_._peg_._1455 or 1291052_._5_._peg_._1625)

32. Gly-Phe ABC transporters, EC 3.A.1.5.-
   H2O [cytosol] + ATP [cytosol] + Gly-Phe [extracellular] => ADP [cytosol] + Phosphate [cytosol] + H+ [cytosol] + Gly-Phe [cytosol]
   Genes: (1291052_._5_._peg_._1289 or 1291052_._5_._peg_._1629) or (1291052_._5_._peg_._1287 or 1291052_._5_._peg_._1627) or (1291052_._5_._peg_._1288 or 1291052_._5_._peg_._1628) or (1291052_._5_._peg_._1455 or 1291052_._5_._peg_._1625)

33. D-serine transport via proton symport, EC 2.A.3.1.-
   H+ [extracellular] + D-Serine [extracellular] <=> H+ [cytosol] + D-Serine [cytosol]
   Genes: 1291052_._5_._peg_._126 or 1291052_._5_._peg_._2050

34. SERt2, EC 2.A.42.-.-
   L-Serine [extracellular] + H+ [extracellular] <=> L-Serine [cytosol] + H+ [cytosol]
   Genes: 1291052_._5_._peg_._126 or 1291052_._5_._peg_._2050

35. D-methionine transport via ABC system, EC 7.4.2.j
   H2O [cytosol] + ATP [cytosol] + D-Methionine [extracellular] => ADP [cytosol] + Phosphate [cytosol] + H+ [cytosol] + D-Methionine [cytosol]
   Genes: (1291052_._5_._peg_._105 or 1291052_._5_._peg_._2084) and 1291052_._5_._peg_._2086

36. Butyro-betaine ABC transport
   H2O [cytosol] + ATP [cytosol] + Butyro-betaine [extracellular] => ADP [cytosol] + Phosphate [cytosol] + H+ [cytosol] + Butyro-betaine [cytosol]
   Genes: (1291052_._5_._peg_._1646 or 1291052_._5_._peg_._698) and (1291052_._5_._peg_._1646 or 1291052_._5_._peg_._699)

37. Gly-Cys ABC transporters, EC 3.A.1.5.-
   H2O [cytosol] + ATP [cytosol] + Gly-Cys [extracellular] => ADP [cytosol] + Phosphate [cytosol] + H+ [cytosol] + Gly-Cys [cytosol]
   Genes: (1291052_._5_._peg_._1289 or 1291052_._5_._peg_._1629) or (1291052_._5_._peg_._1287 or 1291052_._5_._peg_._1627) or (1291052_._5_._peg_._1288 or 1291052_._5_._peg_._1628) or (1291052_._5_._peg_._1455 or 1291052_._5_._peg_._1625)

38. Xanthine ion-coupled transport, EC 2.A.40.-.-
   H+ [extracellular] + XAN [extracellular] <=> H+ [cytosol] + XAN [cytosol]
   Genes: 1291052_._5_._peg_._593

39. oligopeptide-transporting ATPase, EC 3.6.3.23, 3.A.1.5.-
   H2O [cytosol] + ATP [cytosol] + Gly-Gln [extracellular] => ADP [cytosol] + Phosphate [cytosol] + H+ [cytosol] + Gly-Gln [cytosol]
   Genes: (1291052_._5_._peg_._1289 or 1291052_._5_._peg_._1629) or (1291052_._5_._peg_._1287 or 1291052_._5_._peg_._1627) or (1291052_._5_._peg_._1288 or 1291052_._5_._peg_._1628) or (1291052_._5_._peg_._1455 or 1291052_._5_._peg_._1625)

40. allantoin transport in via proton symport
   H+ [extracellular] + Allantoin [extracellular] <=> H+ [cytosol] + Allantoin [cytosol]
   Genes: 1291052_._5_._peg_._1494

41. riboflavin transport in via proton symport
   H+ [extracellular] + Riboflavin [extracellular] <=> H+ [cytosol] + Riboflavin [cytosol]
   Genes: 1291052_._5_._peg_._782

42. D-alanine transport via proton symport, EC 2.A.3.1.-
   H+ [extracellular] + D-Alanine [extracellular] <=> H+ [cytosol] + D-Alanine [cytosol]
   Genes: (1291052_._5_._peg_._126 or 1291052_._5_._peg_._2050) or (1291052_._5_._peg_._126 or 1291052_._5_._peg_._2050)

43. cytosine transport in via proton symport
   H+ [extracellular] + Cytosine [extracellular] <=> H+ [cytosol] + Cytosine [cytosol]
   Genes: 1291052_._5_._peg_._1494

44. Thiamine transporter
   H+ [extracellular] + Thiamin [extracellular] <=> H+ [cytosol] + Thiamin [cytosol]
   Genes: 1291052_._5_._peg_._1494

45. L-lysine reversible transport via proton symport
   L-Lysine [extracellular] + H+ [extracellular] <=> L-Lysine [cytosol] + H+ [cytosol]
   Genes: 1291052_._5_._peg_._2040

46. Glycine betaine transport via ABC system, EC 3.A.1.12.-
   H2O [cytosol] + ATP [cytosol] + BET [extracellular] => ADP [cytosol] + Phosphate [cytosol] + H+ [cytosol] + BET [cytosol]
   Genes: (1291052_._5_._peg_._1646 or 1291052_._5_._peg_._698) and (1291052_._5_._peg_._1646 or 1291052_._5_._peg_._699)

47. Gly-Try ABC transporters, EC 3.A.1.5.-
   H2O [cytosol] + ATP [cytosol] + Gly-Tyr [extracellular] => ADP [cytosol] + Phosphate [cytosol] + H+ [cytosol] + Gly-Tyr [cytosol]
   Genes: (1291052_._5_._peg_._1289 or 1291052_._5_._peg_._1629) or (1291052_._5_._peg_._1287 or 1291052_._5_._peg_._1627) or (1291052_._5_._peg_._1288 or 1291052_._5_._peg_._1628) or (1291052_._5_._peg_._1455 or 1291052_._5_._peg_._1625)

48. ATP phosphohydrolase (ferric-ion-transporting), EC 3.6.3.30, 7.2.2.e
   H2O [cytosol] + ATP [cytosol] + fe3 [extracellular] => ADP [cytosol] + Phosphate [cytosol] + H+ [cytosol] + fe3 [cytosol]

49. Proton sodium antiport
   H+ [cytosol] + Na+ [extracellular] <=> H+ [extracellular] + Na+ [cytosol]
   Genes: 1291052_._5_._peg_._115 or 1291052_._5_._peg_._2210 or 1291052_._5_._peg_._2210

50. manganese transport in via proton symport, EC 2.A.55.-.-
   Mn2+ [extracellular] + H+ [extracellular] => Mn2+ [cytosol] + H+ [cytosol]
   Genes: 1291052_._5_._peg_._1172 or 1291052_._5_._peg_._1358

51. cobalt transport in/out via permease (no H+)
   Co2+ [cytosol] <=> Co2+ [extracellular]
   Genes: 1291052_._5_._peg_._1265 or 1291052_._5_._peg_._188

52. arsenobetaine transport in via ABC system
   H2O [cytosol] + ATP [cytosol] + ARSENOBETAINE [extracellular] => ADP [cytosol] + Phosphate [cytosol] + H+ [cytosol] + ARSENOBETAINE [cytosol]
   Genes: (1291052_._5_._peg_._1646 or 1291052_._5_._peg_._698) and (1291052_._5_._peg_._1646 or 1291052_._5_._peg_._699)

53. L-methionine S-oxide transport via ABC system
   H2O [cytosol] + ATP [cytosol] + L-Methionine S-oxide [extracellular] => ADP [cytosol] + Phosphate [cytosol] + H+ [cytosol] + L-Methionine S-oxide [cytosol]
   Genes: (1291052_._5_._peg_._105 or 1291052_._5_._peg_._2084) and 1291052_._5_._peg_._2086

54. Mercury (Hg+2) ABC transporter
   H2O [cytosol] + ATP [cytosol] + Hg2+ [cytosol] => ADP [cytosol] + Phosphate [cytosol] + H+ [cytosol] + Hg2+ [extracellular]
   Genes: 1291052_._5_._peg_._1011 or 1291052_._5_._peg_._1661 or 1291052_._5_._peg_._991

55. oligopeptide-transporting ATPase, EC 3.6.3.23, 3.A.1.5.-
   H2O [cytosol] + ATP [cytosol] + Ala-Leu [extracellular] => ADP [cytosol] + Phosphate [cytosol] + H+ [cytosol] + Ala-Leu [cytosol]
   Genes: (1291052_._5_._peg_._1289 or 1291052_._5_._peg_._1629) or (1291052_._5_._peg_._1287 or 1291052_._5_._peg_._1627) or (1291052_._5_._peg_._1288 or 1291052_._5_._peg_._1628) or (1291052_._5_._peg_._1455 or 1291052_._5_._peg_._1625)

56. oligopeptide-transporting ATPase, EC 3.6.3.23
   H2O [cytosol] + ATP [cytosol] + gly-asp-L [extracellular] => ADP [cytosol] + Phosphate [cytosol] + H+ [cytosol] + gly-asp-L [cytosol]
   Genes: (1291052_._5_._peg_._1289 or 1291052_._5_._peg_._1629) or (1291052_._5_._peg_._1287 or 1291052_._5_._peg_._1627) or (1291052_._5_._peg_._1288 or 1291052_._5_._peg_._1628) or (1291052_._5_._peg_._1455 or 1291052_._5_._peg_._1625)

57. Hypoxanthine ion-coupled transport
   H+ [extracellular] + HYXN [extracellular] <=> H+ [cytosol] + HYXN [cytosol]
   Genes: 1291052_._5_._peg_._1141 or 1291052_._5_._peg_._1249

58. Crotono-betaine ABC transport
   H2O [cytosol] + ATP [cytosol] + crotonobetaine [extracellular] => ADP [cytosol] + Phosphate [cytosol] + H+ [cytosol] + crotonobetaine [cytosol]
   Genes: (1291052_._5_._peg_._1646 or 1291052_._5_._peg_._698) and (1291052_._5_._peg_._1646 or 1291052_._5_._peg_._699)

59. Dipeptide transport via ABC system (gly-pro-L), EC 3.A.1.5.-
   H2O [cytosol] + ATP [cytosol] + gly-pro-L [extracellular] => ADP [cytosol] + Phosphate [cytosol] + H+ [cytosol] + gly-pro-L [cytosol]
   Genes: (1291052_._5_._peg_._1289 or 1291052_._5_._peg_._1629) or (1291052_._5_._peg_._1287 or 1291052_._5_._peg_._1627) or (1291052_._5_._peg_._1288 or 1291052_._5_._peg_._1628) or (1291052_._5_._peg_._1455 or 1291052_._5_._peg_._1625)

60. Gly-Leu ABC transporters, EC 3.A.1.5.-
   H2O [cytosol] + ATP [cytosol] + Gly-Leu [extracellular] => ADP [cytosol] + Phosphate [cytosol] + H+ [cytosol] + Gly-Leu [cytosol]
   Genes: (1291052_._5_._peg_._1289 or 1291052_._5_._peg_._1629) or (1291052_._5_._peg_._1287 or 1291052_._5_._peg_._1627) or (1291052_._5_._peg_._1288 or 1291052_._5_._peg_._1628) or (1291052_._5_._peg_._1455 or 1291052_._5_._peg_._1625)

61. O2 transport via diffusion
   O2 [extracellular] <=> O2 [cytosol]

62. Dipeptide transport via ABC system (gly-glu)
   H2O [cytosol] + ATP [cytosol] + gly-glu-L [extracellular] => ADP [cytosol] + Phosphate [cytosol] + H+ [cytosol] + gly-glu-L [cytosol]
   Genes: (1291052_._5_._peg_._1289 or 1291052_._5_._peg_._1629) or (1291052_._5_._peg_._1287 or 1291052_._5_._peg_._1627) or (1291052_._5_._peg_._1288 or 1291052_._5_._peg_._1628) or (1291052_._5_._peg_._1455 or 1291052_._5_._peg_._1625)

63. oligopeptide-transporting ATPase, EC 3.6.3.23, 3.A.1.5.-
   H2O [cytosol] + ATP [cytosol] + Ala-Gln [extracellular] => ADP [cytosol] + Phosphate [cytosol] + H+ [cytosol] + Ala-Gln [cytosol]
   Genes: (1291052_._5_._peg_._1289 or 1291052_._5_._peg_._1629) or (1291052_._5_._peg_._1287 or 1291052_._5_._peg_._1627) or (1291052_._5_._peg_._1288 or 1291052_._5_._peg_._1628) or (1291052_._5_._peg_._1455 or 1291052_._5_._peg_._1625)

64. Uracil permease, EC 2.A.40.-.-
   H+ [extracellular] + Uracil [extracellular] <=> H+ [cytosol] + Uracil [cytosol]
   Genes: 1291052_._5_._peg_._1494 or 1291052_._5_._peg_._828

65. Dipeptide transport via ABC system (met-ala), EC 3.A.1.5.-
   H2O [cytosol] + ATP [cytosol] + met-L-ala-L [extracellular] => ADP [cytosol] + Phosphate [cytosol] + H+ [cytosol] + met-L-ala-L [cytosol]
   Genes: (1291052_._5_._peg_._1289 or 1291052_._5_._peg_._1629) or (1291052_._5_._peg_._1287 or 1291052_._5_._peg_._1627) or (1291052_._5_._peg_._1288 or 1291052_._5_._peg_._1628) or (1291052_._5_._peg_._1455 or 1291052_._5_._peg_._1625)

66. Dipeptide transport via ABC system (gly-asn), EC 3.A.1.5.-
   H2O [cytosol] + ATP [cytosol] + gly-asn-L [extracellular] => ADP [cytosol] + Phosphate [cytosol] + H+ [cytosol] + gly-asn-L [cytosol]
   Genes: (1291052_._5_._peg_._1289 or 1291052_._5_._peg_._1629) or (1291052_._5_._peg_._1287 or 1291052_._5_._peg_._1627) or (1291052_._5_._peg_._1288 or 1291052_._5_._peg_._1628) or (1291052_._5_._peg_._1455 or 1291052_._5_._peg_._1625)

67. Potassium uptake, EC 1.A.1.-.-
   K+ [extracellular] <=> K+ [cytosol]
   Genes: 1291052_._5_._peg_._557

68. oligopeptide-transporting ATPase, EC 3.6.3.23, 3.A.1.5.-
   H2O [cytosol] + ATP [cytosol] + Ala-His [extracellular] => ADP [cytosol] + Phosphate [cytosol] + H+ [cytosol] + Ala-His [cytosol]
   Genes: (1291052_._5_._peg_._1289 or 1291052_._5_._peg_._1629) or (1291052_._5_._peg_._1287 or 1291052_._5_._peg_._1627) or (1291052_._5_._peg_._1288 or 1291052_._5_._peg_._1628) or (1291052_._5_._peg_._1455 or 1291052_._5_._peg_._1625)

69. CO2 transporter via diffusion
   CO2 [extracellular] <=> CO2 [cytosol]

70. Menaquinone transport
   Menaquinone 7 [extracellular] => Menaquinone 7 [cytosol]

71. CoA transporter
   CoA [extracellular] => CoA [cytosol]

72. Heme transport via ABC system
   H2O [cytosol] + ATP [cytosol] + Heme [extracellular] => ADP [cytosol] + Phosphate [cytosol] + Heme [cytosol] + H+ [cytosol]

73. folate transport via proton simport
   H+ [extracellular] + Folate [extracellular] => H+ [cytosol] + Folate [cytosol]

74. Octadecanoate transport via proton symport
   H+ [extracellular] + ocdca [extracellular] => H+ [cytosol] + ocdca [cytosol]

75. NADH dehydrogenase (demethylmenaquinone-8 & 2.8 protons), EC 1.6.5.3
   NAD [cytosol] + 2.8 H+ [extracellular] + 2-Demethylmenaquinol 8 [cytosol] => NADH [cytosol] + 3.8 H+ [cytosol] + 2-Demethylmenaquinone 8 [cytosol]

76. sulfate transport in via proton symport, EC 2.A.53.-.-
   Sulfate [extracellular] + H+ [extracellular] => Sulfate [cytosol] + H+ [cytosol]

77. chlorideion transport out via diffusion
   Cl- [extracellular] => Cl- [cytosol]

78. NADP transporter
   NADP [extracellular] => NADP [cytosol]

79. Branched chain amino acid:H+ symporter (Isoleucine)
   H+ [extracellular] + L-Isoleucine [extracellular] => H+ [cytosol] + L-Isoleucine [cytosol]

80. spermidine transport via ABC system, EC 3.6.3.31
   H2O [cytosol] + ATP [cytosol] + Spermidine [extracellular] => ADP [cytosol] + Phosphate [cytosol] + H+ [cytosol] + Spermidine [cytosol]

81. Guanosine ion-coupled transport
   H+ [extracellular] + Guanosine [extracellular] => H+ [cytosol] + Guanosine [cytosol]

82. calcium transport in/out via proton antiporter, EC 2.A.19.-.-
   Ca2+ [extracellular] + H+ [cytosol] => Ca2+ [cytosol] + H+ [extracellular]

83. L-tryptophan transport in via proton symport, EC 2.A.3.1.-
   L-Tryptophan [extracellular] + H+ [extracellular] => L-Tryptophan [cytosol] + H+ [cytosol]

84. L-valine transport in via proton symport
   H+ [extracellular] + L-Valine [extracellular] => H+ [cytosol] + L-Valine [cytosol]

85. Copper transport via ABC system
   H2O [cytosol] + ATP [cytosol] + Cu2+ [extracellular] => ADP [cytosol] + Phosphate [cytosol] + Cu2+ [cytosol] + H+ [cytosol]
   Genes: 1291052_._5_._peg_._1011 or 1291052_._5_._peg_._1661 or 1291052_._5_._peg_._991

86. Copper-transporting ATPase, EC 3.6.3.-, 3.6.3.4, 3.A.3.-.-
   H2O [cytosol] + ATP [cytosol] + Cu2+ [cytosol] => ADP [cytosol] + Phosphate [cytosol] + Cu2+ [extracellular] + H+ [cytosol]
   Genes: 1291052_._5_._peg_._1011 or 1291052_._5_._peg_._1661 or 1291052_._5_._peg_._991

87. Mg2+-importing ATPase, EC 3.6.3.2, 7.2.2.m
   H2O [cytosol] + ATP [cytosol] + Mg [extracellular] => ADP [cytosol] + Phosphate [cytosol] + H+ [cytosol] + Mg [cytosol]

88. magnesium transport in/out via permease (no H+), EC 1.A.35.-.-
   Mg [cytosol] <=> Mg [extracellular]
   Genes: 1291052_._5_._peg_._1265 or 1291052_._5_._peg_._188

Genes: 1291052_._5_._peg_._105, 1291052_._5_._peg_._2084, 1291052_._5_._peg_._2086, 1291052_._5_._peg_._1011, 1291052_._5_._peg_._1661, 1291052_._5_._peg_._991, 1291052_._5_._peg_._126, 1291052_._5_._peg_._2050, 1291052_._5_._peg_._1289, 1291052_._5_._peg_._1629, 1291052_._5_._peg_._1287, 1291052_._5_._peg_._1627, 1291052_._5_._peg_._1288, 1291052_._5_._peg_._1628, 1291052_._5_._peg_._1455, 1291052_._5_._peg_._1625, 1291052_._5_._peg_._2109, 1291052_._5_._peg_._2051, 1291052_._5_._peg_._695, 1291052_._5_._peg_._130, 1291052_._5_._peg_._1672, 1291052_._5_._peg_._1984, 1291052_._5_._peg_._273, 1291052_._5_._peg_._1987, 1291052_._5_._peg_._1988, 1291052_._5_._peg_._1985, 1291052_._5_._peg_._1986, 1291052_._5_._peg_._1900, 1291052_._5_._peg_._965, 1291052_._5_._peg_._1646, 1291052_._5_._peg_._698, 1291052_._5_._peg_._699, 1291052_._5_._peg_._1545, 1291052_._5_._peg_._1543, 1291052_._5_._peg_._593, 1291052_._5_._peg_._1494, 1291052_._5_._peg_._782, 1291052_._5_._peg_._364, 1291052_._5_._peg_._365, 1291052_._5_._peg_._366, 1291052_._5_._peg_._2040, 1291052_._5_._peg_._115, 1291052_._5_._peg_._2210, 1291052_._5_._peg_._1172, 1291052_._5_._peg_._1358, 1291052_._5_._peg_._1265, 1291052_._5_._peg_._188, 1291052_._5_._peg_._1141, 1291052_._5_._peg_._1249, 1291052_._5_._peg_._828, 1291052_._5_._peg_._557, 1291052_._5_._peg_._1236, 1291052_._5_._peg_._1329, 1291052_._5_._peg_._1783, 1291052_._5_._peg_._680, 1291052_._5_._peg_._1241, 1291052_._5_._peg_._1332, 1291052_._5_._peg_._692, 1291052_._5_._peg_._1240, 1291052_._5_._peg_._1331, 1291052_._5_._peg_._1780, 1291052_._5_._peg_._630, 1291052_._5_._peg_._691

Subsystem: Transport